Pathway: Metabolic pathways - Rhodobacterales bacterium HKCCA1288 (part 7 of 7)
KEGG pathway rbx01100
Organism: Rhodobacterales bacterium HKCCA1288 (Prokaryotes > Bacteria > Alphaproteobacteria > unclassified Rhodobacterales)
Genes are placed on KEGG's reference pathway by orthology. The organism may not use every step.

Further reactions
D-Glucose 6-phosphate <=> D-Glucose. ATP + D-Glucose <=> ADP + D-Glucose 6-phosphate (R00299, EC 2.7.1.2). Catalysed by glucokinase: I3V23_03260.
D-Glucose 6-phosphate <=> D-Fructose 6-phosphate (R00771, EC 5.3.1.9). Catalysed by glucose-6-phosphate isomerase: pgi.
D-Ornithine <=> 5-Amino-2-oxopentanoic acid. D-Ornithine + 2-Oxo acid <=> 5-Amino-2-oxopentanoic acid + D-Amino acid (R02459, EC 2.6.1.21). Catalysed by D-alanine transaminase: I3V23_08535.
Glutathione <=> Cys-Gly. Glutathione + H2O <=> Cys-Gly + L-Glutamate (R00494, EC 3.4.19.13). Catalysed by gamma-glutamyltranspeptidase / glutathione hydrolase: I3V23_08035.
Cys-Gly <=> Glycine + L-Cysteine. Cys-Gly + H2O <=> L-Cysteine + Glycine (R00899, EC 3.4.11.1, 3.4.11.2). Catalysed by leucyl aminopeptidase: I3V23_00890, I3V23_10170; aminopeptidase N: pepN (I3V23_04505).
Glutathione <=> (5-L-Glutamyl)-L-amino acid. Glutathione + L-Amino acid <=> Cys-Gly + (5-L-Glutamyl)-L-amino acid (R01262, EC 2.3.2.2). Catalysed by gamma-glutamyltranspeptidase / glutathione hydrolase: I3V23_08035.
Glutathione <=> R-S-Glutathione. RX + Glutathione <=> Halide + R-S-Glutathione (R03522, EC 2.5.1.18). Catalysed by glutathione S-transferase: I3V23_07725, I3V23_08865, I3V23_11315, I3V23_12300.
R-S-Glutathione <=> R-S-Cysteinylglycine. R-S-Glutathione + H2O <=> R-S-Cysteinylglycine + L-Glutamate (R03916, EC 2.3.2.2). Catalysed by gamma-glutamyltranspeptidase / glutathione hydrolase: I3V23_08035.
R-S-Cysteinylglycine <=> S-Substituted L-cysteine. R-S-Cysteinylglycine + H2O <=> S-Substituted L-cysteine + Glycine (R04951, EC 3.4.11.1, 3.4.11.2). Catalysed by leucyl aminopeptidase: I3V23_00890, I3V23_10170; aminopeptidase N: pepN.
Glutathione disulfide <=> Glutathione. 2 Glutathione + NADP+ <=> Glutathione disulfide + NADPH + H+ (R00115, EC 1.8.1.7). Catalysed by glutathione reductase (NADPH): I3V23_06585, gorA (I3V23_12060).
Glutathione <=> 5-Oxoproline + Cys-Gly. Glutathione <=> Cys-Gly + 5-Oxoproline (R11861, EC 4.3.2.7). Catalysed by glutathione-specific gamma-glutamylcyclotransferase: I3V23_06070.
Glutathione disulfide <=> Glutathione. Hydrogen peroxide + 2 Glutathione <=> Glutathione disulfide + 2 H2O (R00274, EC 1.11.1.9). Catalysed by glutathione peroxidase: I3V23_05575.
Glutathione disulfide <=> Glutathione. 2 Glutathione + ROOH <=> Glutathione disulfide + H2O + ROH (R12578, EC 1.11.1.27). Catalysed by glutaredoxin/glutathione-dependent peroxiredoxin: I3V23_09740.
L-Fuculose 1-phosphate <=> Glycerone phosphate. L-Fuculose 1-phosphate <=> Glycerone phosphate + (S)-Lactaldehyde (R02262, EC 4.1.2.17). Catalysed by L-fuculose-phosphate aldolase: I3V23_01145.
L-Fucose <=> L-Fucono-1,5-lactone. L-Fucose + NAD+ <=> L-Fucono-1,5-lactone + NADH + H+ (R08926, EC 1.1.1.122). Catalysed by D-threo-aldose 1-dehydrogenase: I3V23_02045.
L-Fucono-1,5-lactone <=> L-Fuconate. L-Fucono-1,5-lactone + H2O <=> L-Fuconate (R10689, EC 3.1.1.120). Catalysed by L-fucono-1,5-lactonase: I3V23_02040.
(R)-2,3-Dihydroxypropane-1-sulfonate <=> (2R)-3-Sulfolactate. (R)-2,3-Dihydroxypropane-1-sulfonate + 2 NAD+ + H2O <=> (2R)-3-Sulfolactate + 2 NADH + 2 H+ (R09545, EC 1.1.1.308). Catalysed by sulfopropanediol 3-dehydrogenase: hisD (I3V23_07635).
Peptide <=> L-Proline. Peptide + H2O <=> L-Proline + Peptide (R00135, EC 3.4.11.5). Catalysed by proline iminopeptidase: pip (I3V23_08820).
4-Hydroxy-2-oxoglutarate <=> Glyoxylate. 4-Hydroxy-2-oxoglutarate <=> Pyruvate + Glyoxylate (R00470, EC 4.1.3.42). Catalysed by 2-dehydro-3-deoxyphosphogluconate aldolase / (4S)-4-hydroxy-2-oxoglutarate aldolase: eda.
ITP <=> IMP. ITP + H2O <=> IMP + Diphosphate (R00720, EC 3.6.1.66). Catalysed by XTP/dITP diphosphohydrolase: rdgB; nucleoside triphosphate diphosphatase: mazG.
ITP <=> IDP. ATP + IDP <=> ADP + ITP (R00722, EC 2.7.4.6). Catalysed by nucleoside-diphosphate kinase: ndk.
Ethanol <=> Acetaldehyde. Ethanol + NAD+ <=> Acetaldehyde + NADH + H+ (R00754, EC 1.1.1.1). Catalysed by S-(hydroxymethyl)glutathione dehydrogenase / alcohol dehydrogenase: I3V23_03905.
Mannitol <=> D-Fructose. Mannitol + NAD+ <=> D-Fructose + NADH + H+ (R00868, EC 1.1.1.67). Catalysed by mannitol 2-dehydrogenase: I3V23_06195.
D-Sorbitol <=> D-Fructose. D-Sorbitol + NAD+ <=> D-Fructose + NADH + H+ (R00875, EC 1.1.1.-). Catalysed by galactitol 2-dehydrogenase / sorbitol dehydrogenase: I3V23_06200.
D-Ribose <=> D-Ribose 5-phosphate. ATP + D-Ribose <=> ADP + D-Ribose 5-phosphate (R01051, EC 2.7.1.15). Catalysed by ribokinase: I3V23_02035, I3V23_02100.
O-Acetyl-L-homoserine <=> L-Homocysteine. O-Acetyl-L-homoserine + Hydrogen sulfide <=> L-Homocysteine + Acetate (R01287, EC 2.5.1.49). Catalysed by O-acetylhomoserine (thiol)-lyase: I3V23_04725.
Acyl-[acyl-carrier protein] <=> trans-2,3-Dehydroacyl-[acyl-carrier protein]. Acyl-[acyl-carrier protein] + NADP+ <=> trans-2,3-Dehydroacyl-[acyl-carrier protein] + NADPH + H+ (R01404, EC 1.3.1.10). Catalysed by enoyl-[acyl-carrier protein] reductase I: fabI, I3V23_04015.
D-Xylose <=> D-Xylonolactone. D-Xylose + NAD+ <=> D-Xylonolactone + NADH + H+ (R01429, EC 1.1.1.175). Catalysed by D-xylose 1-dehydrogenase: I3V23_02145.
D-Xylonate <=> 2-Dehydro-3-deoxy-D-xylonate. D-Xylonate <=> 2-Dehydro-3-deoxy-D-xylonate + H2O (R02429, EC 4.2.1.82). Catalysed by xylonate dehydratase: I3V23_05405.
D-Xylose <=> D-Xylulose (R01432, EC 5.3.1.5). Catalysed by xylose isomerase: I3V23_02030.
Cob(I)alamin <=> Cobamide coenzyme. ATP + Cob(I)alamin <=> Triphosphate + Cobamide coenzyme (R01492, EC 2.5.1.17). Catalysed by cob(I)alamin adenosyltransferase: I3V23_10390; cob(I)alamin adenosyltransferase: cobO.
Deoxycytidine <=> dCMP. dCMP + H2O <=> Deoxycytidine + Orthophosphate (R01664, EC 3.1.3.5, 3.1.3.89). Catalysed by 5'/3'-nucleotidase: surE; 5'-nucleotidase: I3V23_09835.
Pyridoxal <=> Pyridoxamine. Pyridoxamine + H2O + Oxygen <=> Pyridoxal + Ammonia + Hydrogen peroxide (R01710, EC 1.4.3.5). Catalysed by pyridoxamine 5'-phosphate oxidase: pdxH.
Pyridoxal <=> Pyridoxine. Pyridoxine + Oxygen <=> Pyridoxal + Hydrogen peroxide (R01711, EC 1.4.3.5). Catalysed by pyridoxamine 5'-phosphate oxidase: pdxH.
(R)-S-Lactoylglutathione <=> (R)-Lactate. (R)-S-Lactoylglutathione + H2O <=> Glutathione + (R)-Lactate (R01736, EC 3.1.2.6). Catalysed by hydroxyacylglutathione hydrolase: gloB (I3V23_06045).
O-Acetyl-L-homoserine <=> L-Homoserine. Acetyl-CoA + L-Homoserine <=> CoA + O-Acetyl-L-homoserine (R01776, EC 2.3.1.31). Catalysed by homoserine O-succinyltransferase/O-acetyltransferase: I3V23_02945.
Quinate <=> 3-Dehydroquinate. Quinate + NAD+ <=> 3-Dehydroquinate + NADH + H+ (R01872, EC 1.1.1.24). Catalysed by quinate/shikimate dehydrogenase (NAD+): I3V23_07580.
D-Glucosamine <=> D-Glucosamine 6-phosphate. ATP + D-Glucosamine <=> ADP + D-Glucosamine 6-phosphate (R01961, EC 2.7.1.8). Catalysed by glucosamine kinase: I3V23_00740.
O-Acetyl-L-homoserine <=> L-Homocysteine. O-Acetyl-L-homoserine + Thiosulfate + Thioredoxin + H+ <=> L-Homocysteine + Sulfite + Thioredoxin disulfide + Acetate (R02026). Catalysed by cystathionine gamma-synthase: I3V23_02645; O-acetylhomoserine (thiol)-lyase: I3V23_04725.
Imidazole-4-acetaldehyde <=> Imidazole-4-acetate. Imidazole-4-acetaldehyde + NAD+ + H2O <=> Imidazole-4-acetate + NADH + H+ (R04065, EC 1.2.1.3). Catalysed by aldehyde dehydrogenase (NAD+): I3V23_06945.
Nicotinamide-beta-riboside <=> Nicotinamide. Nicotinamide-beta-riboside + Orthophosphate <=> Nicotinamide + alpha-D-Ribose 1-phosphate (R02294, EC 2.4.2.1). Catalysed by purine-nucleoside phosphorylase: I3V23_11230.
Nicotinamide-beta-riboside <=> Nicotinamide D-ribonucleotide. Nicotinamide D-ribonucleotide + H2O <=> Nicotinamide-beta-riboside + Orthophosphate (R02323, EC 3.1.3.5). Catalysed by 5'/3'-nucleotidase: surE.
Nicotinamide D-ribonucleotide <=> NAD+. NAD+ + H2O <=> AMP + Nicotinamide D-ribonucleotide (R00103, EC 3.6.1.22, 3.6.1.9). Catalysed by NAD+ diphosphatase: nudC; nucleoside triphosphate diphosphatase: mazG.
Nicotinamide D-ribonucleotide <=> NAD+. ATP + Nicotinamide D-ribonucleotide <=> Diphosphate + NAD+ (R00137, EC 2.7.7.18). Catalysed by nicotinate-nucleotide adenylyltransferase: I3V23_06720.
Nicotinamide D-ribonucleotide <=> Nicotinate D-ribonucleotide. Nicotinamide D-ribonucleotide + H2O <=> Nicotinate D-ribonucleotide + Ammonia (R02322, EC 3.5.1.42). Catalysed by nicotinamide-nucleotide amidase: I3V23_02820.
2-Dehydro-3-deoxy-L-rhamnonate <=> 2,4-Diketo-3-deoxy-L-fuconate. 2-Dehydro-3-deoxy-L-rhamnonate + NAD+ <=> 2,4-Diketo-3-deoxy-L-fuconate + NADH + H+ (R11339, EC 1.1.1.401). Catalysed by 2-dehydro-3-deoxy-L-rhamnonate dehydrogenase (NAD+): I3V23_05380.
Deoxycytidine <=> Deoxyuridine. Deoxycytidine + H2O <=> Deoxyuridine + Ammonia (R02485, EC 3.5.4.5). Catalysed by cytidine deaminase: I3V23_12260.
Deoxyuridine <=> dUMP. ATP + Deoxyuridine <=> ADP + dUMP (R02099, EC 2.7.1.21). Catalysed by thymidine kinase: I3V23_05925.
Deoxyuridine <=> dUMP. dUMP + H2O <=> Deoxyuridine + Orthophosphate (R02102, EC 3.1.3.5, 3.1.3.89). Catalysed by 5'/3'-nucleotidase: surE; 5'-nucleotidase: I3V23_09835.
Deoxyuridine <=> Uracil. Deoxyuridine + Orthophosphate <=> Uracil + 2-Deoxy-D-ribose 1-phosphate (R02484, EC 2.4.2.4, 2.4.2.1). Catalysed by thymidine phosphorylase: I3V23_12265; purine-nucleoside phosphorylase: I3V23_11230.
(R)-Lactaldehyde <=> Methylglyoxal. (R)-Lactaldehyde + NAD+ <=> Methylglyoxal + NADH + H+ (R02527, EC 1.1.1.79). Catalysed by glyoxylate/hydroxypyruvate reductase: I3V23_06815.
(R)-S-Lactoylglutathione <=> Methylglyoxal. (R)-S-Lactoylglutathione <=> Glutathione + Methylglyoxal (R02530, EC 4.4.1.5). Catalysed by lactoylglutathione lyase: I3V23_05680.
beta-D-Fructose 6-phosphate <=> alpha-D-Glucose 6-phosphate. alpha-D-Glucose 6-phosphate <=> beta-D-Fructose 6-phosphate (R02740, EC 5.3.1.9). Catalysed by glucose-6-phosphate isomerase: pgi.
2-Deoxy-D-ribose 1-phosphate <=> 2-Deoxy-D-ribose 5-phosphate (R02749, EC 5.4.2.7). Catalysed by phosphopentomutase: I3V23_12270.
2-Deoxy-D-ribose 5-phosphate <=> D-Glyceraldehyde 3-phosphate. 2-Deoxy-D-ribose 5-phosphate <=> D-Glyceraldehyde 3-phosphate + Acetaldehyde (R01066, EC 4.1.2.4). Catalysed by deoxyribose-phosphate aldolase: deoC (I3V23_06940).
2-Deoxy-D-ribose 5-phosphate <=> Deoxyribose. 2-Deoxy-D-ribose 5-phosphate + ADP <=> Deoxyribose + ATP (R02750, EC 2.7.1.15). Catalysed by ribokinase: I3V23_02035, I3V23_02100.
3-Oxoacyl-[acyl-carrier protein] <=> (3R)-3-Hydroxyacyl-[acyl-carrier protein]. (3R)-3-Hydroxyacyl-[acyl-carrier protein] + NADP+ <=> 3-Oxoacyl-[acyl-carrier protein] + NADPH + H+ (R02767, EC 1.1.1.100). Catalysed by 3-oxoacyl-[acyl-carrier protein] reductase: fabG, I3V23_04880, I3V23_11615.
(3R)-3-Hydroxyacyl-[acyl-carrier protein] <=> trans-2,3-Dehydroacyl-[acyl-carrier protein]. (3R)-3-Hydroxyacyl-[acyl-carrier protein] <=> trans-2,3-Dehydroacyl-[acyl-carrier protein] + H2O (R10208, EC 4.2.1.59). Catalysed by 3-hydroxyacyl-[acyl-carrier protein] dehydratase / trans-2-decenoyl-[acyl-carrier protein] isomerase: fabA; 3-hydroxyacyl-[acyl-carrier-protein] dehydratase: fabZ.
UDP-N-acetylmuramoyl-L-alanine <=> UDP-N-acetylmuramoyl-L-alanyl-D-glutamate. ATP + UDP-N-acetylmuramoyl-L-alanine + D-Glutamate <=> ADP + Orthophosphate + UDP-N-acetylmuramoyl-L-alanyl-D-glutamate (R02783, EC 6.3.2.9). Catalysed by UDP-N-acetylmuramoylalanine--D-glutamate ligase: I3V23_00045.
UDP-N-acetylmuramoyl-L-alanyl-gamma-D-glutamyl-L-lysine <=> UDPMurNAc(oyl-L-Ala-D-gamma-Glu-L-Lys-D-Ala-D-Ala). ATP + UDP-N-acetylmuramoyl-L-alanyl-gamma-D-glutamyl-L-lysine + D-Alanyl-D-alanine <=> ADP + Orthophosphate + UDPMurNAc(oyl-L-Ala-D-gamma-Glu-L-Lys-D-Ala-D-Ala) (R04573, EC 6.3.2.10). Catalysed by UDP-N-acetylmuramoyl-tripeptide--D-alanyl-D-alanine ligase: murF.
UDPMurNAc(oyl-L-Ala-D-gamma-Glu-L-Lys-D-Ala-D-Ala) <=> MurAc(oyl-L-Ala-D-gamma-Glu-L-Lys-D-Ala-D-Ala)-diphospho-undecaprenol. UDPMurNAc(oyl-L-Ala-D-gamma-Glu-L-Lys-D-Ala-D-Ala) + di-trans,poly-cis-Undecaprenyl phosphate <=> UMP + MurAc(oyl-L-Ala-D-gamma-Glu-L-Lys-D-Ala-D-Ala)-diphospho-undecaprenol (R05629, EC 2.7.8.13). Catalysed by phospho-N-acetylmuramoyl-pentapeptide-transferase: I3V23_00040.
MurAc(oyl-L-Ala-D-gamma-Glu-L-Lys-D-Ala-D-Ala)-diphospho-undecaprenol <=> Undecaprenyl-diphospho-N-acetylmuramoyl-(N-acetylglucosamine)-L-alanyl-gamma-D-glutamyl-L-lysyl-D-alanyl-D-alanine. MurAc(oyl-L-Ala-D-gamma-Glu-L-Lys-D-Ala-D-Ala)-diphospho-undecaprenol + UDP-N-acetyl-alpha-D-glucosamine <=> Undecaprenyl-diphospho-N-acetylmuramoyl-(N-acetylglucosamine)-L-alanyl-gamma-D-glutamyl-L-lysyl-D-alanyl-D-alanine + UDP (R05662, EC 2.4.1.227). Catalysed by UDP-N-acetylglucosamine--N-acetylmuramyl-(pentapeptide) pyrophosphoryl-undecaprenol N-acetylglucosamine transferase: I3V23_00055.
XTP <=> Xanthosine 5'-phosphate. XTP + H2O <=> Xanthosine 5'-phosphate + Diphosphate (R02720, EC 3.6.1.66). Catalysed by XTP/dITP diphosphohydrolase: rdgB.
Pantetheine <=> Pantetheine 4'-phosphate. ATP + Pantetheine <=> ADP + Pantetheine 4'-phosphate (R02971, EC 2.7.1.33). Catalysed by type III pantothenate kinase: I3V23_04905.
Reduced coenzyme F420 <=> Coenzyme F420. Coenzyme F420 + Hydrogen <=> Reduced coenzyme F420 (R03025, EC 1.12.98.1). Catalysed by coenzyme F420 hydrogenase subunit beta: I3V23_08145.
UDP-N-acetylmuramoyl-L-alanine <=> UDP-N-acetylmuramate. ATP + UDP-N-acetylmuramate + L-Alanine <=> ADP + Orthophosphate + UDP-N-acetylmuramoyl-L-alanine (R03193, EC 6.3.2.8). Catalysed by UDP-N-acetylmuramate--alanine ligase: I3V23_00060.
O-Acetyl-L-homoserine <=> L-Cystathionine. O-Acetyl-L-homoserine + L-Cysteine <=> L-Cystathionine + Acetate (R03217, EC 2.5.1.48). Catalysed by cystathionine gamma-synthase: I3V23_02645.
4-Trimethylammoniobutanal <=> 4-Trimethylammoniobutanoate. 4-Trimethylammoniobutanal + NAD+ + H2O <=> 4-Trimethylammoniobutanoate + NADH + H+ (R03283, EC 1.2.1.3). Catalysed by aldehyde dehydrogenase (NAD+): I3V23_06945.
4-Trimethylammoniobutanoate <=> Carnitine. 4-Trimethylammoniobutanoate + 2-Oxoglutarate + Oxygen <=> Carnitine + Succinate + CO2 (R02397, EC 1.14.11.1). Catalysed by gamma-butyrobetaine dioxygenase: I3V23_12110.
2-Carboxy-2,5-dihydro-5-oxofuran-2-acetate <=> 2-Oxo-2,3-dihydrofuran-5-acetate. 2-Carboxy-2,5-dihydro-5-oxofuran-2-acetate <=> 2-Oxo-2,3-dihydrofuran-5-acetate + CO2 (R03470, EC 4.1.1.44). Catalysed by 4-carboxymuconolactone decarboxylase: I3V23_04940.
2',3'-Cyclic AMP <=> 3'-AMP. 2',3'-Cyclic AMP + H2O <=> 3'-AMP (R03537, EC 3.1.4.16). Catalysed by 2',3'-cyclic-nucleotide 2'-phosphodiesterase / 3'-nucleotidase: I3V23_07230; 2',3'-cyclic-nucleotide 2'-phosphodiesterase: I3V23_11900.
3'-AMP <=> Adenosine. 3'-AMP + H2O <=> Adenosine + Orthophosphate (R01562, EC 3.1.3.6). Catalysed by 2',3'-cyclic-nucleotide 2'-phosphodiesterase / 3'-nucleotidase: I3V23_07230; 5'/3'-nucleotidase: surE.
2',3'-Cyclic UMP <=> 3'-UMP. 2',3'-Cyclic UMP + H2O <=> 3'-UMP (R03538, EC 3.1.4.16). Catalysed by 2',3'-cyclic-nucleotide 2'-phosphodiesterase / 3'-nucleotidase: I3V23_07230; 2',3'-cyclic-nucleotide 2'-phosphodiesterase: I3V23_11900.
3'-UMP <=> Uridine. 3'-UMP + H2O <=> Uridine + Orthophosphate (R01877, EC 3.1.3.6). Catalysed by 2',3'-cyclic-nucleotide 2'-phosphodiesterase / 3'-nucleotidase: I3V23_07230; 5'/3'-nucleotidase: surE.
Carbamate <=> Carbamoyl phosphate. ATP + Carbamate <=> ADP + Carbamoyl phosphate (R01395, EC 6.3.5.5). Catalysed by carbamoyl-phosphate synthase large subunit: carB; carbamoyl-phosphate synthase small subunit: carA.
L-Selenocysteine <=> L-Alanine + Hydrogen selenide. L-Selenocysteine + Reduced acceptor <=> Hydrogen selenide + L-Alanine + Acceptor (R03599, EC 4.4.1.16). Catalysed by cysteine desulfurase / selenocysteine lyase: I3V23_01655.
Phylloquinone <=> Phylloquinol. Phylloquinone + NADH + H+ <=> Phylloquinol + NAD+ (R03816, EC 1.6.5.2). Catalysed by NAD(P)H dehydrogenase (quinone): I3V23_12650.
Glutaminyl-tRNA <=> L-Glutamyl-tRNA(Gln). Glutaminyl-tRNA + L-Glutamate + Orthophosphate + ADP <=> L-Glutamyl-tRNA(Gln) + L-Glutamine + ATP + H2O (R03905, EC 6.3.5.7). Catalysed by aspartyl-tRNA(Asn)/glutamyl-tRNA(Gln) amidotransferase subunit A: gatA (I3V23_00160), I3V23_08065; aspartyl-tRNA(Asn)/glutamyl-tRNA(Gln) amidotransferase subunit B: gatB (I3V23_04520); aspartyl-tRNA(Asn)/glutamyl-tRNA(Gln) amidotransferase subunit C: gatC (I3V23_00165).
2',3'-Cyclic CMP <=> 3'-CMP. 2',3'-Cyclic CMP + H2O <=> 3'-CMP (R03929, EC 3.1.4.16). Catalysed by 2',3'-cyclic-nucleotide 2'-phosphodiesterase / 3'-nucleotidase: I3V23_07230; 2',3'-cyclic-nucleotide 2'-phosphodiesterase: I3V23_11900.
3'-CMP <=> Cytidine. 3'-CMP + H2O <=> Cytidine + Orthophosphate (R02370, EC 3.1.3.6). Catalysed by 2',3'-cyclic-nucleotide 2'-phosphodiesterase / 3'-nucleotidase: I3V23_07230; 5'/3'-nucleotidase: surE.
Phenylpropanoate <=> cis-3-(Carboxy-ethyl)-3,5-cyclo-hexadiene-1,2-diol. Phenylpropanoate + Oxygen + NADH + H+ <=> cis-3-(Carboxy-ethyl)-3,5-cyclo-hexadiene-1,2-diol + NAD+ (R06782, EC 1.14.12.19). Catalysed by 3-phenylpropionate/trans-cinnamate dioxygenase ferredoxin reductase component: I3V23_09735; 3-phenylpropionate/trans-cinnamate dioxygenase ferredoxin component: I3V23_00685.
5-Hydroxyindoleacetaldehyde <=> 5-Hydroxyindoleacetate. 5-Hydroxyindoleacetaldehyde + NAD+ + H2O <=> 5-Hydroxyindoleacetate + H+ + NADH (R04903, EC 1.2.1.3). Catalysed by aldehyde dehydrogenase (NAD+): I3V23_06945.
L-Selenocysteine <=> L-Selenocystathionine. O-Phosphorylhomoserine + L-Selenocysteine <=> L-Selenocystathionine + Orthophosphate (R04944, EC 2.5.1.48). Catalysed by cystathionine gamma-synthase: I3V23_02645.
L-Selenocystathionine <=> Selenohomocysteine. L-Selenocystathionine + H2O <=> Selenohomocysteine + Ammonia + Pyruvate (R04941, EC 4.4.1.13). Catalysed by cysteine-S-conjugate beta-lyase: I3V23_08335.
Selenohomocysteine <=> L-Selenomethionine. Selenohomocysteine + 5-Methyltetrahydropteroyltri-L-glutamate <=> L-Selenomethionine + Tetrahydropteroyltri-L-glutamate (R09365, EC 2.1.1.13). Catalysed by 5-methyltetrahydrofolate--homocysteine methyltransferase: bmt, I3V23_01560.
L-Selenomethionine <=> Selenomethionyl-tRNA(Met). ATP + L-Selenomethionine + tRNA(Met) <=> AMP + Diphosphate + Selenomethionyl-tRNA(Met) (R04773, EC 6.1.1.10). Catalysed by methionyl-tRNA synthetase: I3V23_04825.
L-Selenocysteine <=> L-Selenocystathionine. O-Succinyl-L-homoserine + L-Selenocysteine <=> L-Selenocystathionine + Succinate (R04946, EC 2.5.1.48). Catalysed by cystathionine gamma-synthase: I3V23_02645.
2',3'-Cyclic GMP <=> Guanosine 3'-phosphate. 2',3'-Cyclic GMP + H2O <=> Guanosine 3'-phosphate (R05135, EC 3.1.4.16). Catalysed by 2',3'-cyclic-nucleotide 2'-phosphodiesterase / 3'-nucleotidase: I3V23_07230; 2',3'-cyclic-nucleotide 2'-phosphodiesterase: I3V23_11900.
Guanosine 3'-phosphate <=> Guanosine. Guanosine 3'-phosphate + H2O <=> Guanosine + Orthophosphate (R02148, EC 3.1.3.6). Catalysed by 2',3'-cyclic-nucleotide 2'-phosphodiesterase / 3'-nucleotidase: I3V23_07230; 5'/3'-nucleotidase: surE.
trans-3-Chloroacrylic acid <=> trans-3-Chloroallyl aldehyde. trans-3-Chloroallyl aldehyde + H2O <=> trans-3-Chloroacrylic acid + 2 H+ (R05237, EC 1.2.1.3). Catalysed by aldehyde dehydrogenase (NAD+): I3V23_06945.
trans-3-Chloroallyl aldehyde <=> trans-3-Chloro-2-propene-1-ol. trans-3-Chloro-2-propene-1-ol + NAD+ <=> trans-3-Chloroallyl aldehyde + NADH + H+ (R05233, EC 1.1.1.1). Catalysed by S-(hydroxymethyl)glutathione dehydrogenase / alcohol dehydrogenase: I3V23_03905.
cis-3-Chloroacrylic acid <=> cis-3-Chloroallyl aldehyde. cis-3-Chloroallyl aldehyde + H2O <=> cis-3-Chloroacrylic acid + 2 H+ (R05238, EC 1.2.1.3). Catalysed by aldehyde dehydrogenase (NAD+): I3V23_06945.
cis-3-Chloroallyl aldehyde <=> cis-3-Chloro-2-propene-1-ol. cis-3-Chloro-2-propene-1-ol + NAD+ <=> cis-3-Chloroallyl aldehyde + NADH + H+ (R05234, EC 1.1.1.1). Catalysed by S-(hydroxymethyl)glutathione dehydrogenase / alcohol dehydrogenase: I3V23_03905.
Chloroacetic acid <=> Chloroacetaldehyde. Chloroacetaldehyde + NAD+ + H2O <=> Chloroacetic acid + NADH + H+ (R05286, EC 1.2.1.3). Catalysed by aldehyde dehydrogenase (NAD+): I3V23_06945.
Chloroacetic acid <=> Glycolate. Chloroacetic acid + H2O <=> Glycolate + Hydrochloric acid (R05287, EC 3.8.1.2, 3.8.1.3). Catalysed by 2-haloacid dehalogenase: I3V23_03160; haloacetate dehalogenase: I3V23_07935.
4-Chlorocatechol <=> 5-Chloro-2-hydroxymuconic semialdehyde. 4-Chlorocatechol + Oxygen <=> 5-Chloro-2-hydroxymuconic semialdehyde (R05406, EC 1.13.11.2). Catalysed by catechol 2,3-dioxygenase: I3V23_11285.
L-Allothreonine <=> Glycine. L-Allothreonine <=> Glycine + Acetaldehyde (R06171, EC 4.1.2.48). Catalysed by threonine aldolase: I3V23_06000.
Chlorophyll b <=> Chlorophyllide b. Chlorophyllide b + Phytyl diphosphate <=> Chlorophyll b + Diphosphate (R09067, EC 2.5.1.62). Catalysed by chlorophyll/bacteriochlorophyll a synthase: chlG.
1D-chiro-Inositol <=> 1-Keto-D-chiro-inositol. 1D-chiro-Inositol + NAD+ <=> 1-Keto-D-chiro-inositol + NADH + H+ (R09951, EC 1.1.1.369). Catalysed by myo-inositol 2-dehydrogenase / D-chiro-inositol 1-dehydrogenase: iolG, I3V23_00695, I3V23_12710, I3V23_12770.
Linamarin <=> Acetone cyanohydrin. Linamarin + H2O <=> Acetone cyanohydrin + beta-D-Glucose (R10040, EC 3.2.1.21). Catalysed by beta-glucosidase: I3V23_03255.
2-Dehydro-3-deoxy-L-fuconate <=> 2,4-Diketo-3-deoxy-L-fuconate. 2-Dehydro-3-deoxy-L-fuconate + NAD+ <=> 2,4-Diketo-3-deoxy-L-fuconate + NADH + H+ (R10690, EC 1.1.1.434). Catalysed by 2-dehydro-3-deoxy-L-fuconate 4-dehydrogenase: I3V23_05420.
Propan-2-ol <=> Acetone. Propan-2-ol + NAD+ <=> Acetone + NADH + H+ (R10703, EC 1.1.1.-). Catalysed by NAD+-dependent secondary alcohol dehydrogenase Adh1: I3V23_11110.
(S)-2-Aminobutanoate <=> 2-Oxobutanoate. (S)-2-Aminobutanoate + 2-Oxoglutarate <=> 2-Oxobutanoate + L-Glutamate (R10991, EC 2.6.1.42). Catalysed by branched-chain amino acid aminotransferase: I3V23_08615, I3V23_10185, I3V23_11275.
(S)-2-Aminobutanoate <=> gamma-L-Glutamyl-L-2-aminobutyrate. ATP + L-Glutamate + (S)-2-Aminobutanoate <=> ADP + Orthophosphate + gamma-L-Glutamyl-L-2-aminobutyrate (R10993, EC 6.3.2.2). Catalysed by glutamate---cysteine ligase: I3V23_07385.
gamma-L-Glutamyl-L-2-aminobutyrate <=> Ophthalmate. ATP + gamma-L-Glutamyl-L-2-aminobutyrate + Glycine <=> ADP + Orthophosphate + Ophthalmate (R10994, EC 6.3.2.3). Catalysed by glutathione synthase: gshB.
H. pylori KDO2-lipid IVA <=> Stearoyl-KDO2-lipid IVA. Octadecanoyl-[acyl-carrier protein] + H. pylori KDO2-lipid IVA <=> Stearoyl-KDO2-lipid IVA + Acyl-carrier protein (R12193, EC 2.3.1.-). Catalysed by Kdo2-lipid IVA lauroyltransferase/acyltransferase: I3V23_00625.
Acyl-[acyl-carrier protein] <=> Acyl phosphate. Acyl-[acyl-carrier protein] + Orthophosphate <=> Acyl phosphate + Acyl-carrier protein (R12240, EC 2.3.1.274). Catalysed by phosphate acyltransferase: plsX (I3V23_03680).
Daidzin <=> Daidzein. Daidzin + H2O <=> Daidzein + beta-D-Glucose (R13051, EC 3.2.1.21). Catalysed by beta-glucosidase: I3V23_03255.
beta-L-Fucopyranose <=> L-Fucono-1,5-lactone. beta-L-Fucopyranose + NADP+ <=> L-Fucono-1,5-lactone + NADPH + H+ (R13105, EC 1.1.1.435). Catalysed by L-fucose dehydrogenase: I3V23_02015.
Acyl-[acyl-carrier protein] + Malonyl-[acyl-carrier protein] <=> 3-Oxoacyl-[acyl-carrier protein] + CO2 + Acyl-carrier protein (R02768, EC 2.3.1.179, 2.3.1.41). Catalysed by 3-oxoacyl-[acyl-carrier-protein] synthase I: fabB; 3-oxoacyl-[acyl-carrier-protein] synthase II: fabF.
Magnesium protoporphyrin monomethyl ester + S-Adenosyl-L-methionine + H2O <=> 13(1)-Hydroxy-magnesium-protoporphyrin IX 13-monomethyl ester + 5'-Deoxyadenosine + L-Methionine (R06268, EC 1.21.98.3). Catalysed by anaerobic magnesium-protoporphyrin IX monomethyl ester cyclase: bchE (I3V23_02510).
13(1)-Hydroxy-magnesium-protoporphyrin IX 13-monomethyl ester + S-Adenosyl-L-methionine <=> 13(1)-Oxo-magnesium-protoporphyrin IX 13-monomethyl ester + 5'-Deoxyadenosine + L-Methionine (R06269, EC 1.21.98.3). Catalysed by anaerobic magnesium-protoporphyrin IX monomethyl ester cyclase: bchE.
13(1)-Oxo-magnesium-protoporphyrin IX 13-monomethyl ester + S-Adenosyl-L-methionine <=> Divinylprotochlorophyllide + 5'-Deoxyadenosine + L-Methionine (R06270, EC 1.21.98.3). Catalysed by anaerobic magnesium-protoporphyrin IX monomethyl ester cyclase: bchE.

Other genes on the map
ccoN (I3V23_07160): cytochrome-c oxidase, cbb3-type subunit I [K00404; EC 7.1.1.9]
ccoO (I3V23_07155): cytochrome-c oxidase, cbb3-type subunit II [K00405]
ccoP (I3V23_07145): cytochrome-c oxidase, cbb3-type subunit III [K00406]
I3V23_07150: cbb3-type cytochrome c oxidase subunit 3 [K00407]
petA (I3V23_08675): ubiquinol-cytochrome c reductase iron-sulfur subunit [K00411; EC 7.1.1.8]
I3V23_08670: cytochrome b N-terminal domain-containing protein [K00412]
I3V23_08665: cytochrome c1 [K00413]
I3V23_07050: F0F1 ATP synthase subunit A [K02108]
I3V23_07035: ATP F0F1 synthase subunit B [K02109]
I3V23_07040: F0F1 ATP synthase subunit B' [K02109]
I3V23_07045: F0F1 ATP synthase subunit C [K02110]
I3V23_06030: F0F1 ATP synthase subunit alpha [K02111; EC 7.1.2.2, 7.2.2.1]
atpD (I3V23_06020): F0F1 ATP synthase subunit beta [K02112; EC 7.1.2.2, 7.2.2.1]
I3V23_06035: F0F1 ATP synthase subunit delta [K02113]
I3V23_06015: F0F1 ATP synthase subunit epsilon [K02114]
I3V23_06025: F0F1 ATP synthase subunit gamma [K02115]
I3V23_00485: cytochrome c oxidase assembly protein [K02258]
ctaD (I3V23_00285): cytochrome c oxidase subunit I [K02274; EC 7.1.1.9]
coxB (I3V23_00470): cytochrome c oxidase subunit II [K02275; EC 7.1.1.9]
I3V23_00490: cytochrome c oxidase subunit 3 [K02276; EC 7.1.1.9]
I3V23_02070: fucose-binding protein [K02431; EC 5.1.3.29]
I3V23_02095: RbsD/FucU family protein [K02431; EC 5.1.3.29]
I3V23_00025: penicillin-binding protein 2 [K03587; EC 3.4.16.4]
mtgA (I3V23_08860): monofunctional biosynthetic peptidoglycan transglycosylase [K03814; EC 2.4.99.28]
I3V23_01085: PBP1A family penicillin-binding protein [K05366; EC 2.4.99.28, 3.4.16.4]
mrdA (I3V23_06805): penicillin-binding protein 2 [K05515; EC 3.4.16.4]
I3V23_04300: D-alanyl-D-alanine carboxypeptidase [K07258; EC 3.4.16.4]
dacB (I3V23_06715): D-alanyl-D-alanine carboxypeptidase/D-alanyl-D-alanine-endopeptidase [K07259; EC 3.4.16.4, 3.4.21.-]
I3V23_02440: c-type cytochrome [K08738]
I3V23_07205: cytochrome c family protein [K08738]
I3V23_09540: c-type cytochrome [K08738]
I3V23_12780: LLM class flavin-dependent oxidoreductase [K26058; EC 1.14.14.181]

Modules complete in this genome
Valine/isoleucine biosynthesis, pyruvate => valine / 2-oxobutanoate => isoleucine (M00019)
Serine biosynthesis, glycerate-3P => serine (M00020)
Cysteine biosynthesis, serine => cysteine (M00021)
Shikimate pathway, phosphoenolpyruvate + erythrose-4P => chorismate (M00022)
Tryptophan biosynthesis, chorismate => tryptophan (M00023)
Phenylalanine biosynthesis, chorismate => phenylpyruvate => phenylalanine (M00024)
C10-C20 isoprenoid biosynthesis, bacteria (M00364)
Ornithine biosynthesis, glutamate => ornithine (M00028)
De novo purine biosynthesis, PRPP + glutamine => IMP (M00048)
Adenine ribonucleotide biosynthesis, IMP => ADP,ATP (M00049)
Guanine ribonucleotide biosynthesis, IMP => GDP,GTP (M00050)
Pyrimidine ribonucleotide biosynthesis, UMP => UDP/UTP,CDP/CTP (M00052)
Cytochrome c oxidase, cbb3-type (M00156)
Tyrosine biosynthesis, chorismate => arogenate => tyrosine (M00040)
C1-unit interconversion, prokaryotes (M00140)
NADH:quinone oxidoreductase, prokaryotes (M00144)
Succinate dehydrogenase, prokaryotes (M00149)
Citrate cycle, first carbon oxidation, oxaloacetate => 2-oxoglutarate (M00010)
Citrate cycle, second carbon oxidation, 2-oxoglutarate => oxaloacetate (M00011)
Glycolysis, core module involving three-carbon compounds (M00002)
Gluconeogenesis, oxaloacetate => fructose-6P (M00003)
PRPP biosynthesis, ribose-5P => PRPP (M00005)
Glutathione biosynthesis, glutamate => glutathione (M00118)
Pentose phosphate pathway, non-oxidative phase, fructose-6P => ribose-5P (M00007)
Entner-Doudoroff pathway, glucose-6P => glyceraldehyde-3P + pyruvate (M00008)
Citrate cycle (TCA cycle, Krebs cycle) (M00009)
Proline biosynthesis, glutamate => proline (M00015)
Lysine biosynthesis, succinyl-DAP pathway, aspartate => lysine (M00016)
Methionine biosynthesis, aspartate => homoserine => methionine (M00017)
Coenzyme A biosynthesis, pantothenate => CoA (M00120)
Ethylmalonyl pathway (M00373)
C5 isoprenoid biosynthesis, non-mevalonate pathway (M00096)
Lycopene biosynthesis, geranylgeranyl-PP => lycopene (M00097)
Propanoyl-CoA metabolism, propanoyl-CoA => succinyl-CoA (M00741)
Cytochrome bc1 complex respiratory unit (M00151)
Cytochrome c oxidase, prokaryotes (M00155)
UDP-Glc biosynthesis, Glc => UDP-Glc (M00549)
Glycine cleavage system (M00621)
Isoleucine biosynthesis, threonine => 2-oxobutanoate => isoleucine (M00570)
F-type ATPase, prokaryotes and chloroplasts (M00157)
Leucine biosynthesis, 2-oxoisovalerate => 2-oxoisocaproate (M00432)
Fatty acid biosynthesis, initiation (M00082)
Fatty acid biosynthesis, elongation (M00083)
Pyruvate oxidation, pyruvate => acetyl-CoA (M00307)
Phosphatidylcholine (PC) biosynthesis, PE => PC (M00091)
Phosphatidylethanolamine (PE) biosynthesis, PA => PS => PE (M00093)
CAM (Crassulacean acid metabolism), light (M00169)
Arginine biosynthesis, ornithine => arginine (M00844)
dTDP-L-Rha biosynthesis, Glc-1P => dTDP-L-Rha (M00793)
Lipoic acid biosynthesis, plants and bacteria, octanoyl-ACP => dihydrolipoyl-E2/H (M00881)
Molybdenum cofactor biosynthesis, GTP => molybdenum cofactor (M00880)
Proline degradation, proline => glutamate (M00970)
UDP-GlcNAc biosynthesis, prokaryotes, Fru-6P => UDP-GlcNAc (M00909)
Adenine ribonucleotide degradation, AMP => Urate (M00958)
UDP-MurNAc biosynthesis, Fru-6P => UDP-MurNAc (M00995)
GDP-L-Fuc biosynthesis, GDP-Man => GDP-L-Fuc (M01016)
Spirilloxanthin biosynthesis, bacteria, lycopene => spirilloxanthin (M01039)
UDP-GlcA/GalA biosynthesis, UDP-Glc => UDP-GlcA => UDP-GalA (M00999)
UDP-Galf biosynthesis, UDP-Glc => UDP-Galf (M01004)
GDP-Man biosynthesis, Fru-6P => GDP-Man (M01000)

Related pathways
Glycolysis / Gluconeogenesis; Citrate cycle (TCA cycle); Pentose phosphate pathway; Pentose and glucuronate interconversions; Fructose and mannose metabolism; Galactose metabolism; Ascorbate and aldarate metabolism; Fatty acid biosynthesis; Fatty acid degradation; Mycolic acid biosynthesis; Secondary bile acid biosynthesis; Ubiquinone and other terpenoid-quinone biosynthesis; Oxidative phosphorylation; Arginine biosynthesis; Purine metabolism; Pyrimidine metabolism; Alanine, aspartate and glutamate metabolism; Glycine, serine and threonine metabolism; Monobactam biosynthesis; Cysteine and methionine metabolism; Valine, leucine and isoleucine degradation; Valine, leucine and isoleucine biosynthesis; Lysine biosynthesis; Lysine degradation; Arginine and proline metabolism; Carbapenem biosynthesis; Histidine metabolism; Tyrosine metabolism; Phenylalanine metabolism; Chlorocyclohexane and chlorobenzene degradation; Benzoate degradation; Tryptophan metabolism; Phenylalanine, tyrosine and tryptophan biosynthesis; Novobiocin biosynthesis; beta-Alanine metabolism; Phosphonate and phosphinate metabolism; Selenocompound metabolism; Cyanoamino acid metabolism; D-Amino acid metabolism; Glutathione metabolism; Starch and sucrose metabolism; Amino sugar and nucleotide sugar metabolism; Streptomycin biosynthesis; Polyketide sugar unit biosynthesis; Acarbose and validamycin biosynthesis; Lipopolysaccharide biosynthesis; O-Antigen nucleotide sugar biosynthesis; Exopolysaccharide biosynthesis; Peptidoglycan biosynthesis; Teichoic acid biosynthesis; Glycerolipid metabolism; Inositol phosphate metabolism; Glycerophospholipid metabolism; Pyruvate metabolism; Xylene degradation; Chloroalkane and chloroalkene degradation; Naphthalene degradation; Aminobenzoate degradation; Glyoxylate and dicarboxylate metabolism; Propanoate metabolism; Styrene degradation; Butanoate metabolism; C5-Branched dibasic acid metabolism; One carbon pool by folate; Methane metabolism; Carbon fixation by Calvin cycle; Other carbon fixation pathways; Thiamine metabolism; Riboflavin metabolism; Vitamin B6 metabolism; Nicotinate and nicotinamide metabolism; Pantothenate and CoA biosynthesis; Biotin metabolism; Lipoic acid metabolism; Folate biosynthesis; Atrazine degradation; Porphyrin metabolism; Terpenoid backbone biosynthesis; Carotenoid biosynthesis; Nitrogen metabolism; Sulfur metabolism; Degradation of flavonoids; Biosynthesis of various plant secondary metabolites
